A KEGG organism pathway
Organism: Streptomyces sp. SirexAA-E (Prokaryotes > Bacteria > Actinomycetota > Streptomyces)
The steps and any description are KEGG's general ones. This genome's genes are matched to them by orthology.
Only part of this genome's gene assignments is listed here.

[Reaction sequence 1 (genes listed for only part of it)]
1. Malonyl-CoA => 2-Hydroxy-5-methyl-1-naphthoate. Reaction R11125.
2. 2-Hydroxy-5-methyl-1-naphthoate => 2,7-Dihydroxy-5-methyl-1-naphthoate. 2-Hydroxy-5-methyl-1-naphthoate + 2 Reduced ferredoxin + 2 H+ + Oxygen <=> 2,7-Dihydroxy-5-methyl-1-naphthoate + 2 Oxidized ferredoxin + H2O (R10796, EC 1.14.15.31). Catalysed by 2-hydroxy-5-methyl-1-naphthoate 7-hydroxylase: SACTE_2263, SACTE_3804, SACTE_6025.
3. 2,7-Dihydroxy-5-methyl-1-naphthoate => 2-Hydroxy-7-methoxy-5-methyl-1-naphthoate. S-Adenosyl-L-methionine + 2,7-Dihydroxy-5-methyl-1-naphthoate <=> S-Adenosyl-L-homocysteine + 2-Hydroxy-7-methoxy-5-methyl-1-naphthoate (R10963, EC 2.1.1.303). Catalysed by 2,7-dihydroxy-5-methyl-1-naphthoate 7-O-methyltransferase: SACTE_5196, SACTE_6329.
4. 2-Hydroxy-7-methoxy-5-methyl-1-naphthoate => 2-Hydroxy-7-methoxy-5-methyl-1-naphthoyl-CoA. Reaction R10771.

The pathway described above: Biosynthesis of enediyne antibiotics - Streptomyces sp. SirexAA-E
KEGG pathway ssx01059
Class: Metabolism > Metabolism of terpenoids and polyketides
